MetaCyc:assimilatory sulfate reduction II in an organism or community that the file does not name
Subsystem of Model Exported from COBRA Toolbox (emilpaulitz/PCM), a genome-scale metabolic model of an organism or community that the file does not name. It holds 7 reactions and 7 genes.

- 2 Glutathione + Adenosine 5-phosphosulfate + 1.40453 prot_G00083 → Adenosine 5-monophosphate + 2 H+, proton + Sulfite + Glutathione disulfide in the chloroplast. APS reductase (EC 1.8.4.9), encoded by ATTaz_0_1G54340.
- Adenosine 5-triphosphate + H+, proton + Sulfate + 5.67404 prot_G00705 → Diphosphate, Pyrophosphate + Adenosine 5-phosphosulfate in the chloroplast. ATP sulfurylase (EC 2.7.7.4), encoded by ATTaz_0_3G32100.
- 2 Glutathione + Adenosine 5-phosphosulfate + 1.43201 prot_G01106 → Adenosine 5-monophosphate + 2 H+, proton + Sulfite + Glutathione disulfide in the chloroplast. APS reductase (EC 1.8.4.9), encoded by ATTaz_0_4G14890.
- Adenosine 5-triphosphate + H+, proton + Sulfate + 5.7425 prot_G01013 → Diphosphate, Pyrophosphate + Adenosine 5-phosphosulfate in the chloroplast. ATP sulfurylase (EC 2.7.7.4), encoded by ATTaz_0_4G21790.
- 2 Glutathione + Adenosine 5-phosphosulfate + 1.40298 prot_G00963 → Adenosine 5-monophosphate + 2 H+, proton + Sulfite + Glutathione disulfide in the chloroplast. APS reductase (EC 1.8.4.9), encoded by ATTaz_0_4G29240.
- Adenosine 5-triphosphate + H+, proton + Sulfate + 5.76619 prot_G01362 → Diphosphate, Pyrophosphate + Adenosine 5-phosphosulfate in the chloroplast. ATP sulfurylase (EC 2.7.7.4), encoded by ATTaz_0_5G42840.
- 7 H+, proton + Sulfite + 6 Reduced ferredoxin + 1.84182 prot_G01449 → 3 H2O, water + 6 Oxidized ferredoxin + Hydrosulfide in the chloroplast. SO3 reductase (EC 1.8.7.1), encoded by ATTaz_0_5G13450.